One subsystem of EMBL GEMs Leptotrichia goodfellowii DSM 19756, a genome-scale metabolic model of Leptotrichia goodfellowii DSM 19756: 16 reactions and 11 genes.
The model file names no subsystems; reactions are grouped by the subsystem or pathway that their identifiers have in BiGG, VMH, KEGG or MetaCyc, so a group may be only a fragment of its pathway.

1. Acetolactate synthase, EC 2.2.1.6
   H+ + 2 Pyruvate => (S)-2-Acetolactate + CO2  (cytosol)
   Genes: WP_006808015.1 and WP_026737263.1

2. Ketol-acid reductoisomerase (2,3-dihydroxy-3-methylbutanoate), EC 1.1.1.86
   (R)-2,3-Dihydroxy-3-methylbutanoate + NADP+ <=> (S)-2-Acetolactate + H+ + NADPH  (cytosol)
   Genes: WP_006807973.1

3. Dihydroxy-acid dehydratase (2,3-dihydroxy-3-methylbutanoate), EC 4.2.1.9
   (R)-2,3-Dihydroxy-3-methylbutanoate => 3-Methyl-2-oxobutanoate + H2O  (cytosol)
   Genes: WP_026737261.1

4. 2-isopropylmalate synthase, EC 2.3.3.13
   3-Methyl-2-oxobutanoate + Acetyl-CoA + H2O => 3-Carboxy-3-hydroxy-4-methylpentanoate + CoA + H+  (cytosol)
   Genes: WP_006807985.1

5. 2-isopropylmalate hydratase, EC 4.2.1.33
   2-Isopropylmaleate + H2O <=> 3-Carboxy-3-hydroxy-4-methylpentanoate  (cytosol)
   Genes: WP_026737266.1 and WP_026737267.1

6. Valine transaminase, EC 2.6.1.6
   2-Oxoglutarate + L-Valine <=> 3-Methyl-2-oxobutanoate + L-Glutamate  (cytosol)
   Genes: WP_036056160.1

7. Isoleucine transaminase, EC 2.6.1.42
   2-Oxoglutarate + L-Isoleucine <=> (S)-3-Methyl-2-oxopentanoate + L-Glutamate  (cytosol)
   Genes: WP_036056160.1

8. Leucine transaminase, EC 2.6.1.67
   2-Oxoglutarate + L-Leucine <=> 4-Methyl-2-oxopentanoate + L-Glutamate  (cytosol)
   Genes: WP_036056160.1

9. Leucine transaminase (irreversible), EC 2.6.1.67
   4-Methyl-2-oxopentanoate + L-Glutamate => 2-Oxoglutarate + L-Leucine  (cytosol)
   Genes: WP_036056160.1

10. 3-isopropylmalate dehydrogenase, EC 1.1.1.85
   3-Carboxy-2-hydroxy-4-methylpentanoate + NAD+ => 3-Carboxy-4-methyl-2-oxopentanoate + H+ + NADH  (cytosol)
   Genes: WP_006808005.1

11. 2-Oxo-4-methyl-3-carboxypentanoate decarboxylation, EC 1.1.1.85
   3-Carboxy-4-methyl-2-oxopentanoate + H+ => 4-Methyl-2-oxopentanoate + CO2  (cytosol)
   Genes: none (spontaneous)

12. 3-isopropylmalate dehydratase, EC 4.2.1.33
   3-Carboxy-2-hydroxy-4-methylpentanoate <=> 2-Isopropylmaleate + H2O  (cytosol)
   Genes: WP_026737266.1 and WP_026737267.1

13. L-threonine deaminase, EC 4.3.1.19
   L-Threonine => 2-Oxobutanoate + Ammonium  (cytosol)
   Genes: WP_026737262.1 or WP_026737461.1

14. 2-aceto-2-hydroxybutanoate synthase, EC 2.2.1.6
   2-Oxobutanoate + H+ + Pyruvate => (S)-2-Aceto-2-hydroxybutanoate + CO2  (cytosol)
   Genes: WP_006808015.1 and WP_026737263.1

15. Ketol-acid reductoisomerase (2-Acetolactate), EC 1.1.1.86
   (S)-2-Aceto-2-hydroxybutanoate + H+ + NADPH <=> (R)-2,3-Dihydroxy-3-methylpentanoate + NADP+  (cytosol)
   Genes: WP_006807973.1

16. Dihydroxy-acid dehydratase (2,3-dihydroxy-3-methylpentanoate), EC 4.2.1.9
   (R)-2,3-Dihydroxy-3-methylpentanoate => (S)-3-Methyl-2-oxopentanoate + H2O  (cytosol)
   Genes: WP_026737261.1

Subsystem: Valine, leucine, and isoleucine metabolism